Model Exported from COBRA Toolbox (emilpaulitz/PCM): Ubiquinone and other terpenoid-quinone biosynthesis
Organism: Arabidopsis thaliana
18 reactions and 14 genes.

reaction | equation | compartment | EC | gene rule | PMID
R07500: phytyl-diphosphate:homogentisate phytyltransferase (decarboxylating) | [PR010401] Phytyl_diphosphate + Homogentisate → CO2, carbon dioxide + Diphosphate, Pyrophosphate + 2-Methyl-6-phytylquinol | chloroplast | 2.5.1.115 | HPT1 | -
R07501: S-adenosyl-L-methionine:2-methyl-6-phytyl-1,4-benzoquinol C3-methyltransferase | S-Adenosylmethionine + 2-Methyl-6-phytylquinol ⇌ Adenosylhomocysteine + H+, proton + 2,3-Dimethyl-5-phytylquinol | chloroplast | 2.1.1.295 | APG1 | -
R04994: S-adenosyl-L-methionine:2-phytyl-1,4-naphthoquinol C-methyltransferase | S-Adenosylmethionine + Demethylphylloquinol ⇌ Adenosylhomocysteine + H+, proton + Phylloquinol | chloroplast | 2.1.1.329 | MENG | -
R01717: chorismate hydroxymutase | 2 H+, proton + Chorismate ⇌ Isochorismate | chloroplast | 5.4.4.2 | ICS2 or EDS16 | -
R08165: 2-succinyl-5-enolpyruvyl-6-hydroxy-3-cyclohexene-1-carboxylate synthase | alpha-Ketoglutarate, 2-Oxoglutarate + 2 H+, proton + Isochorismate → CO2, carbon dioxide + 2-Succinyl-5-enolpyruvyl-6-hydroxy-3-cyclohexene-1-carboxylate | chloroplast | 2.2.1.9 | At1g68890/At1g68900 | -
R08166: 2-succinyl-6-hydroxy-2,4-cyclohexadiene-1-carboxylate synthase | 2-Succinyl-5-enolpyruvyl-6-hydroxy-3-cyclohexene-1-carboxylate → Pyruvate + H+, proton + (1R,6R)-6-Hydroxy-2-succinylcyclohexa-2,4-diene-1-carboxylate | chloroplast | 4.2.99.20 | At1g68890/At1g68900 | -
R04030: O-succinylbenzoate:CoA ligase (AMP-forming) | Adenosine 5-triphosphate + Coenzyme A + 3 H+, proton + 2-Succinylbenzoate → Diphosphate, Pyrophosphate + Adenosine 5-monophosphate + 2-Succinylbenzoyl-CoA | chloroplast | 6.2.1.26 | AAE14 | -
R07263: 4-(2-carboxyphenyl)-4-oxobutanoyl-CoA dehydratase (cyclizing) | 2-Succinylbenzoyl-CoA → H2O, water + 1,4-Dihydroxy-2-naphthoyl-CoA | chloroplast | 4.1.3.36 | GRMZM2G060156_T01.CDS or GRMZM2G060156_T02.CDS | -
R11061: NADPH:demethylphylloquinone oxidoreductase | Nicotinamide adenine dinucleotide phosphate - reduced + H+, proton + 2-Phytyl-1,4-naphthoquinone ⇌ Nicotinamide adenine dinucleotide phosphate + Demethylphylloquinol | chloroplast | 1.6.5.12 | NDC1 | -
R10710: S-adenosyl-L-methionine:6-geranylgeranyl-2-methylbenzene-1,4-diol C3-methyltransferase | S-Adenosylmethionine + 6-Geranylgeranyl-2-methylbenzene-1,4-diol ⇌ Adenosylhomocysteine + H+, proton + 6-Geranylgeranyl-2,3-dimethylbenzene-1,4-diol | chloroplast | 2.1.1.295 | APG1 | -
R03816: NADH:phylloquinone oxidoreductase | Nicotinamide adenine dinucleotide - reduced + H+, proton + Phylloquinone → Nicotinamide adenine dinucleotide + Phylloquinol | chloroplast | 1.6.5.2 | - | -
R04031: (1R,6R)-6-hydroxy-2-succinylcyclohexa-2,4-diene-1-carboxylate hydrolyase (2-succinylbenzoate-forming) | (1R,6R)-6-Hydroxy-2-succinylcyclohexa-2,4-diene-1-carboxylate → H2O, water + 2-Succinylbenzoate | chloroplast | 4.2.1.113 | At1g68890/At1g68900 | -
R07502: gamma-tocopherol lyase (decyclizing) | 2,3-Dimethyl-5-phytylquinol ⇌ gamma-Tocopherol | chloroplast | 5.5.1.24 | VTE1 | -
R07236: S-adenosyl-L-methionine:gamma-tocopherol 5-O-methyltransferase | S-Adenosylmethionine + gamma-Tocopherol → Adenosylhomocysteine + H+, proton + alpha-Tocopherol | chloroplast | 2.1.1.95 | G-TMT | -
R07503: delta-tocopherol lyase (decyclizing) | 2-Methyl-6-phytylquinol ⇌ delta-Tocopherol | chloroplast | 5.5.1.24 | VTE1 | -
R07504: S-adenosyl-L-methionine:delta-tocopherol 5-O-methyltransferase | S-Adenosylmethionine + delta-Tocopherol → Adenosylhomocysteine + H+, proton + beta-Tocopherol | chloroplast | 2.1.1.95 | G-TMT | -
R10708: geranylgeranyl-diphosphate:homogentisate geranylgeranyltransferase | Geranylgeranyl_diphosphate + Homogentisate → CO2, carbon dioxide + Diphosphate, Pyrophosphate + 6-Geranylgeranyl-2-methylbenzene-1,4-diol | chloroplast | 2.5.1.116 | Os06g0646900 | -
R12255: phytyl-diphosphate:2-carboxy-1,4-naphthoquinone phytyltransferase | [PR010401] Phytyl_diphosphate + 2-Carboxy-1,4-naphthoquinone → CO2, carbon dioxide + Diphosphate, Pyrophosphate + 2-Phytyl-1,4-naphthoquinone | chloroplast | 2.5.1.130 | ABC4 | -